agita_genomic (mishakula-group/Dechloromonas_agitata_GSM): L-valine degradation III (oxidative Stickland reaction)
Organism: an organism or community that the file does not name
3 reactions and 2 genes.

reaction | equation | compartment | EC | gene rule | PMID
L-Leucine:2-oxoglutarate aminotransferase | 2-Oxoglutarate-c0 + L-Leucine-c0 ⇌ L-Glutamate-c0 + 4MOP-c0 | cytosol | 2.6.1.42 | NZ_KI912532_1_1054905_1054018 or NZ_KI912532_1_3609769_3610662 | -
L-Valine:2-oxoglutarate aminotransferase | 2-Oxoglutarate-c0 + L-Valine-c0 ⇌ L-Glutamate-c0 + 3-Methyl-2-oxobutanoate-c0 | cytosol | 2.6.1.42 | NZ_KI912532_1_1054905_1054018 or NZ_KI912532_1_3609769_3610662 | -
L-Isoleucine:2-oxoglutarate aminotransferase | 2-Oxoglutarate-c0 + L-Isoleucine-c0 ⇌ L-Glutamate-c0 + 3MOP-c0 | cytosol | 2.6.1.42 | NZ_KI912532_1_1054905_1054018 or NZ_KI912532_1_3609769_3610662 | -

Genes: NZ_KI912532_1_1054905_1054018, NZ_KI912532_1_3609769_3610662